One subsystem of AGORA2 Enterococcus faecalis T12, a genome-scale metabolic model of Enterococcus faecalis T12, version 2.01: 6 reactions and 6 genes.

reaction | equation | compartment | EC | gene rule | PMID
Alanine glyoxylate aminotransferase (irreversible) | L-alanine + glyoxylate => Glycine + Pyruvate | cytosol | 2.6.1.44 | WME_RS16770 and WME_RS16770 | -
Alanine Racemase | L-alanine <=> D-alanine | cytosol | 5.1.1.1 | 1169287.3.778.peg | -
D-alanine--D-alanine ligase (EC 6.3.2.4) | 2 D-alanine + ATP => ADP + D-Alanyl-D-alanine + H+ + phosphate | cytosol | 6.3.2.4 | - | -
Argininosuccinate Lyase | N(omega)-(L-Arginino)succinate <=> L-arginine + Fumarate | cytosol | 4.3.2.1 | 1169287.3.1978_25.peg | -
L-Asparagine Amidohydrolase / Cyanoamino Acid Metabolism / Nitrogen Metabolism Ec:3.5.1.1 Ec:3.5.1.38 | L-asparagine + H2O => L-aspartate + Ammonium | cytosol | 3.5.1.38 | 1169287.3.1090_15.peg | -
Aspartate Transaminase | 2-Oxoglutarate + L-aspartate <=> L-glutamate + Oxaloacetate | cytosol | 2.6.1.1 | 1169287.3.1988.peg or 1169287.3.819.peg | -

Subsystem: Alanine and aspartate metabolism